Organism: Mus musculus
Category: Metabolic
Propagated by homology from PW041081

Reactions among these elements
1. Dihydroxyacetone phosphate + NADH => Glycerol 3-phosphate + NAD; catalysed by Glycerol-3-phosphate dehydrogenase [NAD(+)], cytoplasmic (Gpd1)
2. Isoeicosanoyl-CoA + Glycerol 3-phosphate => Coenzyme A + LysoPA(i-20:0/0:0); catalysed by Glycerol-3-phosphate acyltransferase (Gpam)
3. LysoPA(i-20:0/0:0) + Docosanoyl-CoA => Coenzyme A + PA(i-20:0/22:0); catalysed by 1-Acyl-sn-glycerol-3-phosphate acyltransferase
4. PA(i-20:0/22:0) + Water => DG(i-20:0/22:0/0:0) + Phosphate; catalysed by Phosphatidate phosphatase
5. DG(i-20:0/22:0/0:0) + Isopentadecanoyl-CoA => TG(i-20:0/22:0/i-15:0) + Coenzyme A; catalysed by Diacylglycerol O-acyltransferase

Proteins
Glycerol-3-phosphate dehydrogenase [NAD(+)], cytoplasmic (Gpd1, P13707)

Metabolites
Coenzyme A; DG(i-20:0/22:0/0:0); Dihydroxyacetone phosphate; Docosanoyl-CoA; Glycerol 3-phosphate; Hydrogen Ion; Isoeicosanoyl-CoA; Isopentadecanoyl-CoA; LysoPA(i-20:0/0:0); NAD; NADH; PA(i-20:0/22:0); Phosphate; TG(i-20:0/22:0/i-15:0); Water

Summary
A triglyceride (TG, triacylglycerol, TAG, or triacylglyceride) is an ester derived from glycerol and three fatty acids. Triglycerides are the main constituents of body fat in humans and other animals, as well as vegetable fat. They are also present in the blood to enable the bidirectional transference of adipose fat and blood glucose from the liver, and are a major component of human skin oils. (Wikipedia) De novo biosynthesis of triglycerides is also known as the phosphatidic acid pathway, and it is mainly associated with the liver and adipose tissue. All membrane-localized enzymes are coloured dark green in the image. First, dihydroxyacetone phosphate (or glycerone phosphate) from glycolysis is used by the cytosolic enzyme glycerol-3-phosphate dehydrogenase [NAD(+)] to synthesize sn-glycerol 3-phosphate. Second, the mitochondrial outer membrane enzyme glycerol-3-phosphate acyltransferase esterifies an acyl-group to the sn-1 position of sn-glycerol 3-phosphate to form 1-acyl-sn-glycerol 3-phosphate (lysophosphatidic acid or LPA). The next three steps are localized to the endoplasmic reticulum membrane. The enzyme 1-acyl-sn-glycerol-3-phosphate acyltransferase converts LPA into phosphatidic acid (1,2-diacyl-sn-glycerol 3-phosphate) by esterifying an acyl-group to the sn-2 position of the glycerol backbone. Next, magnesium-dependent phosphatidate phosphatase catalyzes the conversion of phosphatidic acid into diacylglycerol. Last, the enzyme diacylglycerol O-acyltransferase synthesizes triacylglycerol from diacylglycerol and a fatty acyl-CoA.

Pathway: De Novo Triacylglycerol Biosynthesis TG(i-20:0/22:0/i-15:0) (PW149346)